One subsystem of KBase model GCF_001038625.1, a genome-scale metabolic model of Clostridium carboxidivorans P7: 7 reactions and 5 genes.
The model file names no subsystems; reactions are grouped by the subsystem or pathway that their identifiers have in BiGG, VMH, KEGG or MetaCyc, so a group may be only a fragment of its pathway.

1. Undecaprenyl-diphosphate phosphohydrolase, EC 3.6.1.27
   H2O + Bactoprenyl diphosphate → Phosphate + 2 H+ + Undecaprenylphosphate  (cytosol)
   Genes: Ccar_RS22380 and Ccar_RS22840

2. UDPMurAc(oyl-L-Ala-D-gamma-Glu-L-Lys-D-Ala-D-Ala):undecaprenyl-phosphate phospho-N-acetylmuramoyl-pentapeptide-transferase, EC 2.7.8.13
   Undecaprenylphosphate + UDPMurAc(oyl-L-Ala-D-gamma-Glu-L-Lys-D-Ala-D-Ala) ⇌ UMP + MurAc(oyl-L-Ala-D-gamma-Glu-L-Lys-D-Ala-D-Ala)-diphospho- undecaprenol  (cytosol)
   Genes: Ccar_RS25380

3. UDP-N-acetylmuramoyl-L-alanyl-gamma-D-glutamyl-meso-2,6-diaminopimeloyl-D-alanyl-D-alanine:undecaprenyl-phosphate phospho-N-acetylmuramoyl-pentapeptide-transferase, EC 2.7.8.13
   Undecaprenylphosphate + UDP-N-acetylmuramoyl-L-alanyl-D-glutamyl-6-carboxy-L-lysyl-D-alanyl- D-alanine ⇌ UMP + Undecaprenyl-diphospho-N-acetylmuramoyl-L-alanyl-D-glutamyl-meso-2-6-diaminopimeloyl-D-alanyl-D-alanine  (cytosol)
   Genes: Ccar_RS25380

4. UDP-N-acetyl-D-glucosamine:undecaprenyl-diphospho-N-acetylmuramoyl-L-alanyl-gamma-D-glutamyl-meso-2,6-diaminopimeloyl-D-alanyl-D-alanine 4-beta-N-acetylglucosaminlytransferase, EC 2.4.1.227
   UDP-N-acetylglucosamine + Undecaprenyl-diphospho-N-acetylmuramoyl-L-alanyl-D-glutamyl-meso-2-6-diaminopimeloyl-D-alanyl-D-alanine ⇌ UDP + Undecaprenyl-diphospho-N-acetylmuramoyl--N-acetylglucosamine-L-ala-D-glu-meso-2-6-diaminopimeloyl-D-ala-D-ala  (cytosol)
   Genes: Ccar_RS24905

5. Undecaprenyl-diphospho-N-acetylmuramoyl-(N-acetylglucosamine)-, EC 6.3.1.2
   ATP + NH3 + Undecaprenyl-diphospho-N-acetylmuramoyl--N-acetylglucosamine-L-ala-D-glu-meso-2-6-diaminopimeloyl-D-ala-D-ala → ADP + Phosphate + H+ + Undecaprenyl-diphospho-N-acetylmuramoyl-(N-acetylglucosamine)-L-alanyl-D-glutaminyl-meso-2,6-diaminopimeloyl-D-alanyl-D-alanine  (cytosol)
   Genes: Ccar_RS09930

6. UDP-N-acetyl-D-glucosamine:N-acetyl-alpha-D-muramyl(oyl-L-Ala-gamma-D-Glu-L-Lys-D-Ala-D-Ala)-diphosphoundecaprenol 4-beta-N-acetylglucosaminlytransferase, EC 2.4.1.227
   UDP-N-acetylglucosamine + MurAc(oyl-L-Ala-D-gamma-Glu-L-Lys-D-Ala-D-Ala)-diphospho- undecaprenol ⇌ UDP + Undecaprenyl-diphospho-N-acetylmuramoyl-(N-acetylglucosamine)-L-alanyl-gamma-D-glutamyl-L-lysyl-D-alanyl-D-alanine  (cytosol)
   Genes: Ccar_RS24905

7. Undecaprenyl-diphospho-N-acetylmuramoyl-(N-acetylglucosamine)-L-alanyl-gamma-D-glutamyl-L-lysyl-D-alanyl-D-alanine:ammonia ligase (ADP-forming), EC 6.3.5.-
   ATP + NH3 + Undecaprenyl-diphospho-N-acetylmuramoyl-(N-acetylglucosamine)-L-alanyl-gamma-D-glutamyl-L-lysyl-D-alanyl-D-alanine → ADP + Phosphate + H+ + Undecaprenyl-diphospho-N-acetylmuramoyl-(N-acetylglucosamine)-L-alanyl-D-isoglutaminyl-L-lysyl-D-alanyl-D-alanine  (cytosol)
   Genes: Ccar_RS09930

Subsystem: Peptidoglycan biosynthesis